stearate biosynthesis II (bacteria and plants) in an organism or community that the file does not name
Subsystem of filtered-Reactions.tbl (DriesClose/Validation-PaRMMoSaHN), a genome-scale metabolic model of an organism or community that the file does not name. It holds 14 reactions and 2 genes.

1. Butyryl-[acyl-carrier protein]:malonyl-CoA C-acyltransferase(decarboxylating, oxoacyl- and enoyl-reducing), EC 1.3.1.9
   H+ + NADH + But-2-enoyl-[acyl-carrier protein] -> NAD + Butyryl-ACP  (cytosol)
   Genes: EGBHEG_01665 or EGBHEG_01720

2. Tetradecanoyl-[acyl-carrier protein]:malonyl-CoA C-acyltransferase(decarboxylating, oxoacyl- and enoyl-reducing), EC 1.3.1.9
   H+ + NADH + (2E)-Tetradecenoyl-[acp] -> NAD + Myristoyl-ACP  (cytosol)
   Genes: EGBHEG_01665 or EGBHEG_01720

3. Dodecanoyl-[acyl-carrier protein]:malonyl-CoA C-acyltransferase(decarboxylating, oxoacyl- and enoyl-reducing), EC 1.3.1.9
   H+ + NADH + (2E)-Dodecenoyl-[acp] -> NAD + Dodecanoyl-ACP  (cytosol)
   Genes: EGBHEG_01665 or EGBHEG_01720

4. Octanoyl-[acyl-carrier protein]:malonyl-CoA C-acyltransferase(decarboxylating, oxoacyl- and enoyl-reducing), EC 1.3.1.9
   H+ + NADH + (2E)-Octenoyl-[acp] -> NAD + Octanoyl-ACP  (cytosol)
   Genes: EGBHEG_01665 or EGBHEG_01720

5. Hexanoyl-[acyl-carrier protein]:malonyl-CoA C-acyltransferase(decarboxylating, oxoacyl- and enoyl-reducing), EC 1.3.1.9
   H+ + NADH + (2E)-Hexenoyl-[acp] -> NAD + Hexanoyl-ACP  (cytosol)
   Genes: EGBHEG_01665 or EGBHEG_01720

6. Decanoyl-[acyl-carrier protein]:malonyl-CoA C-acyltransferase(decarboxylating, oxoacyl- and enoyl-reducing), EC 1.3.1.9
   H+ + NADH + (2E)-Decenoyl-[acp] -> NAD + Decanoyl-ACP  (cytosol)
   Genes: EGBHEG_01665 or EGBHEG_01720

7. Hexadecanoyl-[acyl-carrier protein]:malonyl-CoA C-acyltransferase(decarboxylating, oxoacyl- and enoyl-reducing), EC 1.3.1.9
   H+ + NADH + (2E)-Hexadecenoyl-[acp] -> NAD + hexadecanoyl-acp  (cytosol)
   Genes: EGBHEG_01665 or EGBHEG_01720

8. acyl-[acyl-carrier-protein]:NAD+ oxidoreductase, EC 1.3.1.9
   H+ + NADH + trans-2,3-Dehydroacyl-[acyl-carrier protein] -> NAD + Acyl-[acyl-carrier protein]  (cytosol)
   Genes: EGBHEG_01665

9. rxn07579, EC 1.3.1.9
   H+ + NADH + (2E)-Octadecenoyl-[acp] -> NAD + Stearoyl-[acyl-carrier protein]  (cytosol)
   Genes: EGBHEG_01665

10. enoyl-[acyl-carrier-protein] reductase (NADH) (n-C12:1), EC 1.3.1.9
   H+ + NADH + trans-3-cis-5-dodecenoyl-[acyl-carrier protein] <-> NAD + cis-dodec-5-enoyl-[acyl-carrier protein]  (cytosol)
   Genes: EGBHEG_01665

11. enoyl-[acyl-carrier-protein] reductase (NADH) (n-C14:1), EC 1.3.1.9
   H+ + NADH + trans-3-cis-7-myristoleoyl-[acyl-carrier protein] <-> NAD + Tetradecenoyl-ACP  (cytosol)
   Genes: EGBHEG_01665

12. trans hexadecenoyl-[acp] reductase, EC 1.3.1.9
   H+ + NADH + (2E)-Hexadecenoyl-[acp] -> NAD + Palmitoyl-ACP  (cytosol)
   Genes: EGBHEG_01665

13. enoyl-[acyl-carrier-protein] reductase (NADH) (n-C16:1), EC 1.3.1.9
   H+ + NADH + trans-3-cis-9-palmitoleoyl-[acyl-carrier protein] <-> NAD + Hexadecenoyl-ACP  (cytosol)
   Genes: EGBHEG_01665

14. enoyl-[acyl-carrier-protein] reductase (NADH) (n-C18:1), EC 1.3.1.9
   H+ + NADH + trans-3-cis-11-vacceoyl-[acyl-carrier protein] <-> NAD + Octadecenoyl-ACP  (cytosol)
   Genes: EGBHEG_01665